Glyoxylate and dicarboxylate metabolism in Anaerostipes caccae L1-92
Subsystem of Anaerostipes caccae DSM 14662 (cgj-tang/MAMBO_MCMC_run), a genome-scale metabolic model of Anaerostipes caccae L1-92. It holds 5 reactions and 6 genes.
The model file names no subsystems; reactions are grouped by the subsystem or pathway that their identifiers have in BiGG, VMH, KEGG or MetaCyc, so a group may be only a fragment of its pathway.

1. 2-dehydro-3-deoxy-phosphogluconate aldolase (DDPGA), EC 4.1.2.14
   4-hydroxy-2-oxoglutarate(2-) ⇌ glyoxylate + pyruvate  (cytosol)
   Genes: 0000000.0.peg.2141 or 0000000.0.peg.3328

2. glyoxylate oxidase (GLXO1), EC 1.2.3.5
   glyoxylate + H2O + NAD+ → 2 H+ + NADH + oxalate(2-)  (cytosol)
   Genes: 0000000.0.peg.1506

3. Glycolate dehydrogenase (NAD) (GLYCLTDxr), EC 1.1.1.26
   glycolate + NAD+ ⇌ glyoxylate + H+ + NADH  (cytosol)

4. Glycolate oxidase (GLYCTO1), EC 1.1.3.15
   glycolate + O2 → glyoxylate + Hydrogen peroxide  (cytosol)
   Genes: 0000000.0.peg.1003 or 0000000.0.peg.1358

5. tartronate semialdehyde reductase, NADP (TRSARry), EC 1.1.1.60
   2-Hydroxy-3-oxopropanoate + H+ + NADPH → D-glycerate + NADP+  (cytosol)
   Genes: 0000000.0.peg.2168